Corynebacterium glutamicum (jmcamza/biotech-strains-gems): 4 hydroxyphenylacetate catabolism
Organism: Corynebacterium glutamicum
5 reactions and 1 gene.
The model file names no subsystems; reactions are grouped by the subsystem or pathway that their identifiers have in BiGG, VMH, KEGG or MetaCyc, so a group may be only a fragment of its pathway.

1. 4 hydroxyphenylacetate 3 monooxygenase FADH2 (4HOXPACMOF), EC 1.14.14.9
   FADH2 + O2 + 4-Hydroxyphenylacetate → FAD + H2O + 3-4-Dihydroxyphenylacetate  (cytosol)

2. 3 4 dihydroxyphenylacetate 2 3 dioxygenase (DHPDO), EC 1.13.11.15
   O2 + 3-4-Dihydroxyphenylacetate → H+ + 2-Hydroxy-5-carboxymethylmuconate-Semialdehyde  (cytosol)

3. 4 carboxy 2 hydroxymuconate 6 semialdehyde dehydrogenase (CMCMSAD), EC 1.2.1.60
   H2O + NAD+ + 2-Hydroxy-5-carboxymethylmuconate-Semialdehyde → 2 H+ + NADH + 5-Carboxymethyl-2-hydroxymuconate  (cytosol)

4. 5 carboxymethyl 2 hydroxymuconate delta isomerase (CMHMI), EC 5.3.3.10
   5-Carboxymethyl-2-hydroxymuconate → 5-Carboxy-2-oxohept-3-enedioate  (cytosol)

5. 5 carboxy 2 oxohept 3 enedioate decarboxylation (OPTCCL)
   H+ + 5-Carboxy-2-oxohept-3-enedioate → CO2 + 2-Hydroxyhepta-2-4-dienedioate  (cytosol)
   Genes: WP_004567937.1